Generated by homology with MetaCyc database (JunGeng/Microbiota-D3): L-tryptophan biosynthesis
Organism: Streptococcus vestibularis ATCC 49124
6 reactions and 7 genes.

- chorismate + L-glutamine <-> anthranilate + L-glutamate + H+ + pyruvate in the system. anthranilate synthase (EC 4.1.3.27), encoded by WP_003093386.1 or WP_003093688.1 or WP_003094346.1.
- N-(5-phosphoribosyl)-anthranilate + diphosphate <-> anthranilate + 5-phospho-alpha-D-ribose 1-diphosphate in the system. anthranilate phosphoribosyl transferase;anthranilate phosphoribosyltransferase (EC 2.4.2.18), encoded by WP_003093386.1 or WP_003094346.1.
- N-(5-phosphoribosyl)-anthranilate -> 1-(o-carboxyphenylamino)-1'-deoxyribulose 5'-phosphate in the system. phosphoribosylanthranilate isomerase (EC 5.3.1.24), encoded by WP_003096366.1.
- 1-(o-carboxyphenylamino)-1'-deoxyribulose 5'-phosphate + H+ -> CO2 + (1S,2R)-1-C-(indol-3-yl)glycerol 3-phosphate + H2O in the system. indole-3-glycerol phosphate synthase (EC 4.1.1.48), encoded by WP_003096363.1.
- (1S,2R)-1-C-(indol-3-yl)glycerol 3-phosphate <-> D-glyceraldehyde 3-phosphate + indole in the system. Indole-3-glycerol phosphate lyase;;indoleglycerol phosphate aldolase;indole-3-glycerol phosphate lyase (EC 4.1.2.8), encoded by WP_003096370.1.
- indole + L-serine -> L-tryptophan + H2O in the system. tryptophan synthase;tryptophan synthase beta subunit dimer (EC 4.2.1.122), encoded by WP_003096368.1.